Methionine Metabolism in an organism or community that the file does not name
Subsystem of SRR9206346.asm1 (Gibbons-Lab/2021_microbiome_course_data), a genome-scale metabolic model of an organism or community that the file does not name. It holds 23 reactions and 12 genes.
The model file names no subsystems; reactions are grouped by the subsystem or pathway that their identifiers have in BiGG, VMH, KEGG or MetaCyc, so a group may be only a fragment of its pathway.

1. Homoserine O trans acetylase, EC 2.3.1.31
   Acetyl-CoA + L-Homoserine -> O Acetyl L homoserine + CoA  (cytosol)
   Genes: k141_49_126 or k141_49_127

2. O acetylhomoserine  thiol  lyase, EC 2.5.1.49
   O Acetyl L homoserine + Methanethiol -> Acetate + H+ + L-Methionine  (cytosol)
   Genes: k141_49_126 or (k141_24_123 and k141_49_126)

3. HCYSS2
   Acetate + H+ + L-Homocysteine + Sulfite + Oxidized thioredoxin -> O Acetyl L homoserine + Reduced thioredoxin + Thiosulfate  (cytosol)
   Genes: k141_49_126

4. O acetylhomoserine  thiol  lyase, EC 2.5.1.49
   O Acetyl L homoserine + Hydrogen sulfide -> Acetate + H+ + L-Homocysteine  (cytosol)
   Genes: k141_49_126

5. Metb1 (rev), EC 2.5.1.48
   O Acetyl L homoserine + L-Cysteine <-> Acetate + L-Cystathionine + H+  (cytosol)
   Genes: k141_49_126

6. Cystathionine g lyase, EC 4.4.1.1
   L-Cystathionine + H2O -> 2-Oxobutanoate + L-Cysteine + Ammonium  (cytosol)
   Genes: k141_49_126

7. O-succinylhomoserine lyase (L-cysteine), EC 2.5.1.48
   L-Cysteine + O-Succinyl-L-homoserine -> L-Cystathionine + H+ + Succinate  (cytosol)
   Genes: k141_49_126

8. Cystathionine b-lyase, EC 4.4.1.8
   L-Cystathionine + H2O -> L-Homocysteine + Ammonium + Pyruvate  (cytosol)
   Genes: k141_18_24 or k141_49_126

9. Adenosylhomocysteinase, EC 3.3.1.1
   S-Adenosyl-L-homocysteine + H2O <-> Adenosine + L-Homocysteine  (cytosol)
   Genes: k141_37_9

10. Cystathionine beta synthase, EC 4.2.1.22
   L-Homocysteine + L-Serine -> L-Cystathionine + H2O  (cytosol)
   Genes: k141_24_123

11. Homocysteine S-methyltransferase, EC 2.1.1.10
   S-Adenosyl-L-methionine + L-Homocysteine -> S-Adenosyl-L-homocysteine + H+ + L-Methionine  (cytosol)
   Genes: k141_14_135 or k141_57_197

12. Cytosine 5 methyltransferase, EC 2.1.1.37
   S-Adenosyl-L-methionine + Cytosine <-> 5-Methylcytosine + S-Adenosyl-L-homocysteine + H+  (cytosol)
   Genes: k141_49_96

13. Methionine adenosyltransferase, EC 2.5.1.6
   ATP + H2O + L-Methionine -> S-Adenosyl-L-methionine + Phosphate + Diphosphate  (cytosol)
   Genes: k141_58_30

14. Methionine g lyase, EC 4.4.1.11
   H2O + L-Methionine -> 2-Oxobutanoate + Methanethiol + Ammonium  (cytosol)
   Genes: k141_49_126

15. Methionine oxidation (spontaneous)
   Hydrogen peroxide + L-Methionine -> H2O + L-Methionine Sulfoxide  (cytosol)
   Genes: none (spontaneous)

16. L-methionine-S-oxide reductase, EC 1.8.4.13, 1.8.4.14
   L-Methionine Sulfoxide + Reduced thioredoxin -> H2O + L-Methionine + Oxidized thioredoxin  (cytosol)
   Genes: k141_18_17 or k141_49_36 or (k141_18_17 and k141_49_36)

17. Methionine oxidation 2 (spontaneous)
   Hydrogen peroxide + L-Methionine -> H2O + L-methionine-R-sulfoxide  (cytosol)
   Genes: none (spontaneous)

18. L-methionine-R-sulfoxide reductase, EC 1.8.4.14
   L-methionine-R-sulfoxide + Reduced thioredoxin -> H2O + L-Methionine + Oxidized thioredoxin  (cytosol)
   Genes: k141_18_17 or k141_49_36 or (k141_18_17 and k141_49_36)

19. MS_1
   L-Homocysteine + 5 Methyltetrahydropteroyltri L glutamate C25H36N8O12 <-> Tetrahydropteroyltri L glutamate C24H34N8O12 + L-Methionine  (cytosol)
   Genes: k141_18_58

20. Methionine synthase, EC 2.1.1.13
   5-Methyltetrahydrofolate + L-Homocysteine -> H+ + L-Methionine + 5,6,7,8-Tetrahydrofolate  (cytosol)
   Genes: k141_57_197

21. O succinylhomoserine lyase  H2S, EC 2.5.1.-, 2.5.1.48
   Hydrogen sulfide + O-Succinyl-L-homoserine <-> L-Homocysteine + Succinate + H+  (cytosol)
   Genes: k141_49_126

22. O-succinylhomoserine lyase (H2S), EC 2.5.1.-, 2.5.1.48
   Hydrogen sulfide + O-Succinyl-L-homoserine <-> H+ + L-Homocysteine + Succinate  (cytosol)
   Genes: k141_49_126

23. O succinylhomoserine lyase  elimination   reversible, EC 2.5.1.48, 4.2.99.9
   H2O + O-Succinyl-L-homoserine -> 2-Oxobutanoate + H+ + Ammonium + Succinate  (cytosol)
   Genes: k141_49_126